One subsystem of Shewanella_baltica_S14_bc11__testmultiplegenomes_RAST_fbamodel_SEED_model (TheMEMOLab/SalmonMicrobialGenomeAtlas_SMGA), a genome-scale metabolic model of Shewanella baltica: 10 reactions and 11 genes.
The model file names no subsystems; reactions are grouped by the subsystem or pathway that their identifiers have in BiGG, VMH, KEGG or MetaCyc, so a group may be only a fragment of its pathway.

1. phosphate oxaloacetate carboxy lyase adding phosphatephosphoenolpyruvate forming, EC 4.1.1.31
   Phosphate + Oxaloacetate + H+ <=> H2O + CO2 + Phosphoenolpyruvate  (cytosol_0)
   Genes: Shewanella_baltica_S14_bc11__testmultiplegenomes.RAST.CDS.251

2. S Lactoylglutathione hydrolase, EC 3.1.2.6
   H2O + (R)-S-Lactoylglutathione => GSH + H+ + D-Lactate  (cytosol_0)
   Genes: Shewanella_baltica_S14_bc11__testmultiplegenomes.RAST.CDS.2054

3. S Lactoylglutathione methylglyoxal lyase isomerizing, EC 4.4.1.5
   (R)-S-Lactoylglutathione <=> GSH + 2-Oxopropanal  (cytosol_0)
   Genes: Shewanella_baltica_S14_bc11__testmultiplegenomes.RAST.CDS.2105

4. Lactate NAD plus oxidoreductase, EC 1.1.1.28
   NAD + D-Lactate <=> NADH + Pyruvate + H+  (cytosol_0)
   Genes: Shewanella_baltica_S14_bc11__testmultiplegenomes.RAST.CDS.900

5. ATP:pyruvate,water phosphotransferase, EC 2.7.9.2
   H2O + ATP + Pyruvate => Phosphate + AMP + Phosphoenolpyruvate + 3 H+  (cytosol_0)
   Genes: Shewanella_baltica_S14_bc11__testmultiplegenomes.RAST.CDS.1951

6. Acetyl-CoA:formate C-acetyltransferase, EC 2.3.1.54
   CoA + Pyruvate => Acetyl-CoA + Formate  (cytosol_0)
   Genes: Shewanella_baltica_S14_bc11__testmultiplegenomes.RAST.CDS.1692

7. acetyl CoA glyoxylate C acetyltransferase thioester hydrolysing carboxymethyl forming, EC 2.3.3.9, 4.1.3.2
   H2O + Acetyl-CoA + Glyoxalate => CoA + H+ + L-Malate  (cytosol_0)
   Genes: Shewanella_baltica_S14_bc11__testmultiplegenomes.RAST.CDS.1276

8. S malate NAD plus oxidoreductase decarboxylating, EC 1.1.1.38, 1.1.1.39
   NAD + L-Malate => NADH + CO2 + Pyruvate  (cytosol_0)
   Genes: Shewanella_baltica_S14_bc11__testmultiplegenomes.RAST.CDS.756

9. (S)-Malate:NADP+ oxidoreductase(oxaloacetate-decarboxylating), EC 1.1.1.40
   NADP + L-Malate => NADPH + CO2 + Pyruvate  (cytosol_0)
   Genes: Shewanella_baltica_S14_bc11__testmultiplegenomes.RAST.CDS.4088

10. Acetyl phosphate phosphohydrolase, EC 3.6.1.7
   H2O + Acetylphosphate => Phosphate + Acetate + H+  (cytosol_0)
   Genes: Shewanella_baltica_S14_bc11__testmultiplegenomes.RAST.CDS.2556 or Shewanella_baltica_S14_bc11__testmultiplegenomes.RAST.CDS.2447

Subsystem: Pyruvate metabolism